Pathway: Selenocompound metabolism - Sphingomonas sp. LK11
KEGG pathway splk00450
Organism: Sphingomonas sp. LK11 (Prokaryotes > Bacteria > Alphaproteobacteria > Sphingomonas)
The steps and any description are KEGG's general ones. This genome's genes are matched to them by orthology.
Class: Metabolism > Metabolism of other amino acids

[Reactions]
* L-Selenocysteine => L-Alanine + Hydrogen selenide. L-Selenocysteine + Reduced acceptor <=> Hydrogen selenide + L-Alanine + Acceptor (R03599, EC 4.4.1.16). Catalysed by cysteine desulfurase / selenocysteine lyase: AV944_06010.
* Selenate => Adenylyl selenate. ATP + Selenate <=> Diphosphate + Adenylyl selenate (R04929, EC 2.7.7.4). Catalysed by sulfate adenylyltransferase subunit 2: AV944_11840.
* L-Selenocystathionine => Selenohomocysteine. L-Selenocystathionine + H2O <=> Selenohomocysteine + Ammonia + Pyruvate (R04941, EC 4.4.1.13). Catalysed by cysteine-S-conjugate beta-lyase: AV944_16960.
* Selenohomocysteine => L-Selenomethionine. Selenohomocysteine + 5-Methyltetrahydropteroyltri-L-glutamate <=> L-Selenomethionine + Tetrahydropteroyltri-L-glutamate (R09365, EC 2.1.1.13). Catalysed by 5-methyltetrahydrofolate--homocysteine methyltransferase: AV944_14670, AV944_14675.
* L-Selenomethionine => Methaneselenol. L-Selenomethionine + H2O <=> Methaneselenol + Ammonia + 2-Oxobutanoate (R04770, EC 4.4.1.11). Catalysed by methionine-gamma-lyase: AV944_17065, AV944_03730.
* L-Selenomethionine => Selenomethionyl-tRNA(Met). ATP + L-Selenomethionine + tRNA(Met) <=> AMP + Diphosphate + Selenomethionyl-tRNA(Met) (R04773, EC 6.1.1.10). Catalysed by methionyl-tRNA synthetase: AV944_11250.
* Selenite => Hydrogen selenide. Hydrogen selenide + 3 NADP+ + 3 H2O <=> Selenite + 3 NADPH + 5 H+ (R03596, EC 1.8.1.9). Catalysed by thioredoxin reductase (NADPH): AV944_14580, AV944_13525.
* Methylselenic acid => Methaneselenol. 2 NADPH + 2 H+ + Methylselenic acid <=> 2 NADP+ + 2 H2O + Methaneselenol (R09372, EC 1.8.1.9). Catalysed by thioredoxin reductase (NADPH): AV944_14580, AV944_13525.
